Selenocompound metabolism in Bacillus cellulosilyticus (strain ATCC 21833 / DSM 2522 / FERM P-1141 / JCM 9156 / N-4)
Subsystem of Path2Models BMID000000141870, a genome-scale metabolic model of Bacillus cellulosilyticus (strain ATCC 21833 / DSM 2522 / FERM P-1141 / JCM 9156 / N-4). It holds 13 reactions and 18 genes.
The model assigns no subsystems; reactions are grouped by the KEGG pathway of their KEGG reaction, so a group may be only a fragment of its pathway. Arrows are two-way because the pipeline did not curate directions.

- 2 H(+) + 3 H2O + 3 NADP(+) + hydrogen selenide ⇌ 5 H(+) + selenous acid + 3 NADPH in the intracellular. Hydrogen selenide:NADP+ oxidoreductase (EC 1.8.1.2, 1.8.1.9), encoded by Bcell_1842 or Bcell_3403 or Bcell_3531.
- H(+) + selenous acid + 4 glutathione ⇌ glutathione disulfide(2-) + 3 H2O + selenodiglutathione(2-) in the intracellular. R09367, no gene assigned.
- H2O + ATP + hydrogen selenide ⇌ H(+) + selenophosphate + AMP + phosphate in the intracellular. ATP:selenide, water phosphotransferase (EC 2.7.9.3), encoded by Bcell_2134 or MetaCyc_GHTT_2210_MONOMER.
- H(+) + phosphate + L-selenocysteinyl-tRNA(Sec) ⇌ selenophosphate + L-seryl-tRNA(Sec) in the intracellular. selenophosphate:L-seryl-tRNASec selenium transferase (EC 2.9.1.1), encoded by Bcell_2136 or Bcell_3700 or MetaCyc_GHTT_2212_MONOMER.
- H(+) + L-alanine zwitterion + an oxidized electron acceptor + hydrogen selenide ⇌ AH2 + L-selenocysteine zwitterion in the intracellular. L-selenocysteine selenide-lyase (L-alanine-forming) (EC 4.4.1.16), encoded by Bcell_3434 or MetaCyc_GHTT_3542_MONOMER.
- H(+) + O-phosphonato-L-homoserine(2-) + L-selenocysteine zwitterion ⇌ H(+) + L-selenocystathionine + phosphate in the intracellular. O-phosphorylhomoserine:selenocysteine Se-(3-amino-3-carboxypropyl)transferase (EC 2.5.1.-, 2.5.1.48), encoded by Bcell_3347.
- H(+) + L-selenocystathionine + succinate(2-) ⇌ L-selenocysteine zwitterion + O-succinyl-L-homoserinate(1-) in the intracellular. O4-succinyl-L-homoserine:L-selenocysteine Se-(3-amino-3-carboxypropyl)transferase (EC 2.5.1.48), encoded by Bcell_3347.
- 2 H(+) + NH4(+) + pyruvate + selenohomocysteine ⇌ 2 H(+) + L-selenocystathionine + H2O in the intracellular. Selenocystathionine L-homocysteine-lyase (deaminating) (EC 4.4.1.8), encoded by Bcell_3346.
- 2 H(+) + selenic acid + ATP ⇌ 2 H(+) + diphosphate(3-) + adenosine 5'-phosphoselenate in the intracellular. ATP:selenate adenylyltransferase (EC 2.7.7.4), encoded by Bcell_3353 or MetaCyc_GHTT_3441_MONOMER.
- diphosphate(3-) + AMP + Sem-tRNA(Met) ⇌ L-selenomethionine + ATP + tRNA(Met) in the intracellular. Selenomethionine:tRNAMet ligase (AMP-forming) (EC 6.1.1.10), encoded by Bcell_0038.
- 5 H(+) + L-selenomethionine + tetrahydropteroyltri-L-glutamate(4-) ⇌ 5 H(+) + selenohomocysteine + 5-methyltetrahydropteroyltri-L-glutamate(4-) in the intracellular. 5-methyltetrahydropteroyltri-L-glutamate:L-selenohomocysteine Se-methyltransferase (EC 2.1.1.13, 2.1.1.14), encoded by Bcell_0590 or Bcell_3344 or MetaCyc_GHTT_635_MONOMER.
- H2O + Se-methyl-L-selenocysteine zwitterion ⇌ NH4(+) + pyruvate + methylselenol in the intracellular. Se-methyl-L-selenocysteine methaneselenol-lyase (deaminating; pyruvate-forming) (EC 4.4.1.16), encoded by Bcell_3434.
- 2 H2O + 2 NADP(+) + methylselenol ⇌ 2 H(+) + Methylselenic acid + 2 NADPH in the intracellular. methaneselenol:NADP+ oxidoreductase (EC 1.8.1.9), encoded by Bcell_1842 or Bcell_3403 or Bcell_3531.

Genes: Bcell_1842, Bcell_3403, Bcell_3531, Bcell_2134, MetaCyc_GHTT_2210_MONOMER, Bcell_0038, Bcell_3347, Bcell_3434, MetaCyc_GHTT_3542_MONOMER, Bcell_3353, MetaCyc_GHTT_3441_MONOMER, Bcell_2136, Bcell_3700, MetaCyc_GHTT_2212_MONOMER, Bcell_3346, Bcell_0590, Bcell_3344, MetaCyc_GHTT_635_MONOMER